# Metabolic pathways - Halorussus gelatinilyticus (part 1 of 5)
KEGG pathway haxz01100
Organism: Halorussus gelatinilyticus (Prokaryotes > Archaea > Methanobacteriota > Halorussus)
Genes are placed on KEGG's reference pathway by orthology. The organism may not use every step.
Class: Pathway map

Citrate cycle (TCA cycle, Krebs cycle) (module M00009, complete in this genome):
Step 1: Acetyl-CoA + Oxaloacetate <=> Citrate. Citrate + CoA <=> Acetyl-CoA + H2O + Oxaloacetate (R00351, EC 2.3.3.5). Catalysed by 2-methylcitrate synthase: M0R88_07090.
Step 2: Citrate <=> Isocitrate. Citrate <=> cis-Aconitate + H2O (R01325, EC 4.2.1.3). Catalysed by aconitate hydratase A / 2-methylisocitrate dehydratase: M0R88_09005. Then: Isocitrate <=> cis-Aconitate + H2O (R01900, EC 4.2.1.3). Catalysed by aconitate hydratase A / 2-methylisocitrate dehydratase: M0R88_09005. Alternatively: Citrate <=> Isocitrate (R01324, EC 4.2.1.3). Catalysed by aconitate hydratase A / 2-methylisocitrate dehydratase: M0R88_09005.
Step 3: Isocitrate <=> 2-Oxoglutarate. Isocitrate + NADP+ <=> Oxalosuccinate + NADPH + H+ (R01899, EC 1.1.1.42). Catalysed by isocitrate dehydrogenase: icd (M0R88_03895). Then: Oxalosuccinate <=> 2-Oxoglutarate + CO2 (R00268, EC 1.1.1.42). Catalysed by isocitrate dehydrogenase: icd. Alternatively: Isocitrate + NADP+ <=> 2-Oxoglutarate + CO2 + NADPH + H+ (R00267, EC 1.1.1.42). Catalysed by isocitrate dehydrogenase: icd.
Step 4: 2-Oxoglutarate + Enzyme N6-(lipoyl)lysine => [Dihydrolipoyllysine-residue succinyltransferase] S-succinyldihydrolipoyllysine. Reaction R00621 then R03316 or R01700. No gene is listed for this step.
Step 5: [Dihydrolipoyllysine-residue succinyltransferase] S-succinyldihydrolipoyllysine => Succinyl-CoA + Enzyme N6-(dihydrolipoyl)lysine. Reaction R02570. No gene is listed for this step.
Step 6: Enzyme N6-(dihydrolipoyl)lysine <=> Enzyme N6-(lipoyl)lysine. Enzyme N6-(dihydrolipoyl)lysine + NAD+ <=> Enzyme N6-(lipoyl)lysine + NADH + H+ (R07618, EC 1.8.1.4). Catalysed by dihydrolipoyl dehydrogenase: lpdA (M0R88_06975).
  Alternative to steps 4-5: 2-Oxoglutarate <=> Succinyl-CoA. 2 Reduced ferredoxin + Succinyl-CoA + CO2 + 2 H+ <=> 2 Oxidized ferredoxin + 2-Oxoglutarate + CoA (R01197, EC 1.2.7.11, 1.2.7.3). Catalysed by 2-oxoglutarate/2-oxoacid ferredoxin oxidoreductase subunit alpha: M0R88_11375; 2-oxoglutarate/2-oxoacid ferredoxin oxidoreductase subunit beta: M0R88_11380.
Step 7: Succinyl-CoA <=> Succinate. ATP + Succinate + CoA <=> ADP + Orthophosphate + Succinyl-CoA (R00405, EC 6.2.1.5). Catalysed by succinyl-CoA synthetase alpha subunit: sucD (M0R88_00980); succinyl-CoA synthetase beta subunit: sucC (M0R88_00975).
Step 8: Succinate <=> Fumarate. Quinone + Succinate <=> Hydroquinone + Fumarate (R02164, EC 1.3.5.1). Catalysed by succinate dehydrogenase flavoprotein subunit: M0R88_18015; succinate dehydrogenase iron-sulfur subunit: M0R88_18010; succinate dehydrogenase cytochrome b subunit: sdhC (M0R88_18000); succinate dehydrogenase membrane anchor subunit: M0R88_18005.
Step 9: Fumarate <=> (S)-Malate. (S)-Malate <=> Fumarate + H2O (R01082, EC 4.2.1.2). Catalysed by fumarate hydratase, class II: M0R88_16680.
Step 10: (S)-Malate <=> Oxaloacetate. (S)-Malate + NAD+ <=> Oxaloacetate + NADH + H+ (R00342, EC 1.1.1.37). Catalysed by malate dehydrogenase: M0R88_06715.

Valine/isoleucine biosynthesis, pyruvate => valine / 2-oxobutanoate => isoleucine (module M00019, complete in this genome):
Step 1: Pyruvate <=> (S)-2-Acetolactate. (S)-2-Acetolactate + CO2 <=> 2 Pyruvate (R00226, EC 2.2.1.6). Catalysed by acetolactate synthase I/II/III large subunit: ilvB (M0R88_17275); acetolactate synthase I/III small subunit: ilvN (M0R88_17270).
Step 2: (S)-2-Acetolactate <=> 3-Hydroxy-3-methyl-2-oxobutanoic acid (R05071, EC 1.1.1.86). Catalysed by ketol-acid reductoisomerase: ilvC (M0R88_17265).
Step 3: 3-Hydroxy-3-methyl-2-oxobutanoic acid => (R)-2,3-Dihydroxy-3-methylbutanoate. (R)-2,3-Dihydroxy-3-methylbutanoate + NADP+ <=> 3-Hydroxy-3-methyl-2-oxobutanoic acid + NADPH + H+ (R04440, EC 1.1.1.86). Catalysed by ketol-acid reductoisomerase: ilvC.
  Alternative to steps 2-3: (S)-2-Acetolactate => (R)-2,3-Dihydroxy-3-methylbutanoate. (R)-2,3-Dihydroxy-3-methylbutanoate + NADP+ <=> (S)-2-Acetolactate + NADPH + H+ (R04439, EC 1.1.1.86). Catalysed by ketol-acid reductoisomerase: ilvC.
Step 4: (R)-2,3-Dihydroxy-3-methylbutanoate <=> 3-Methyl-2-oxobutanoic acid. (R)-2,3-Dihydroxy-3-methylbutanoate <=> 3-Methyl-2-oxobutanoic acid + H2O (R04441, EC 4.2.1.9). Catalysed by dihydroxy-acid dehydratase: ilvD (M0R88_02660).
Step 5: 3-Methyl-2-oxobutanoic acid <=> L-Valine. L-Valine + 2-Oxoglutarate <=> 3-Methyl-2-oxobutanoic acid + L-Glutamate (R01214, EC 2.6.1.42). Catalysed by branched-chain amino acid aminotransferase: M0R88_07215, M0R88_11285.
Step 6: New starting compound: 2-Oxobutanoate <=> (S)-2-Aceto-2-hydroxybutanoate. Pyruvate + 2-Oxobutanoate <=> (S)-2-Aceto-2-hydroxybutanoate + CO2 (R08648, EC 2.2.1.6). Catalysed by acetolactate synthase I/II/III large subunit: ilvB; acetolactate synthase I/III small subunit: ilvN.
Step 7: (S)-2-Aceto-2-hydroxybutanoate <=> (R)-3-Hydroxy-3-methyl-2-oxopentanoate (R05069, EC 1.1.1.86). Catalysed by ketol-acid reductoisomerase: ilvC.
Step 8: (R)-3-Hydroxy-3-methyl-2-oxopentanoate => (R)-2,3-Dihydroxy-3-methylpentanoate. (R)-2,3-Dihydroxy-3-methylpentanoate + NADP+ <=> (R)-3-Hydroxy-3-methyl-2-oxopentanoate + NADPH + H+ (R05068, EC 1.1.1.86). Catalysed by ketol-acid reductoisomerase: ilvC.
Step 9: (R)-2,3-Dihydroxy-3-methylpentanoate <=> (S)-3-Methyl-2-oxopentanoic acid. (R)-2,3-Dihydroxy-3-methylpentanoate <=> (S)-3-Methyl-2-oxopentanoic acid + H2O (R05070, EC 4.2.1.9). Catalysed by dihydroxy-acid dehydratase: ilvD.
Step 10: (S)-3-Methyl-2-oxopentanoic acid <=> L-Isoleucine. L-Isoleucine + 2-Oxoglutarate <=> (S)-3-Methyl-2-oxopentanoic acid + L-Glutamate (R02199, EC 2.6.1.42). Catalysed by branched-chain amino acid aminotransferase: M0R88_07215, M0R88_11285.

De novo purine biosynthesis, PRPP + glutamine => IMP (module M00048, complete in this genome):
Step 1: 5-Phospho-alpha-D-ribose 1-diphosphate + L-Glutamine <=> 5-Phosphoribosylamine. 5-Phosphoribosylamine + Diphosphate + L-Glutamate <=> L-Glutamine + 5-Phospho-alpha-D-ribose 1-diphosphate + H2O (R01072, EC 2.4.2.14). Catalysed by amidophosphoribosyltransferase: purF (M0R88_01285).
Step 2: 5-Phosphoribosylamine <=> 5'-Phosphoribosylglycinamide. ATP + 5-Phosphoribosylamine + Glycine <=> ADP + Orthophosphate + 5'-Phosphoribosylglycinamide (R04144, EC 6.3.4.13). Catalysed by phosphoribosylamine---glycine ligase: M0R88_01945, purD (M0R88_17165).
Step 3: 5'-Phosphoribosylglycinamide <=> 5'-Phosphoribosyl-N-formylglycinamide. 10-Formyltetrahydrofolate + 5'-Phosphoribosylglycinamide <=> Tetrahydrofolate + 5'-Phosphoribosyl-N-formylglycinamide (R04325, EC 2.1.2.2). Catalysed by phosphoribosylglycinamide/phosphoribosylaminoimidazolecarboxamide formyltransferase: purH (M0R88_12215).
Step 4: 5'-Phosphoribosyl-N-formylglycinamide <=> 2-(Formamido)-N1-(5'-phosphoribosyl)acetamidine. ATP + 5'-Phosphoribosyl-N-formylglycinamide + L-Glutamine + H2O <=> ADP + Orthophosphate + 2-(Formamido)-N1-(5'-phosphoribosyl)acetamidine + L-Glutamate (R04463, EC 6.3.5.3). Catalysed by phosphoribosylformylglycinamidine synthase subunit PurS: purS (M0R88_03760); phosphoribosylformylglycinamidine synthase subunit PurQ / glutaminase: purQ (M0R88_03755); phosphoribosylformylglycinamidine synthase subunit PurL: purL (M0R88_15090).
Step 5: 2-(Formamido)-N1-(5'-phosphoribosyl)acetamidine <=> Aminoimidazole ribotide. ATP + 2-(Formamido)-N1-(5'-phosphoribosyl)acetamidine <=> ADP + Orthophosphate + Aminoimidazole ribotide (R04208, EC 6.3.3.1). Catalysed by phosphoribosylformylglycinamidine cyclo-ligase: purM (M0R88_16570).
Step 6: Aminoimidazole ribotide <=> 5-Carboxyamino-1-(5-phospho-D-ribosyl)imidazole. ATP + Aminoimidazole ribotide + HCO3- <=> ADP + Orthophosphate + 5-Carboxyamino-1-(5-phospho-D-ribosyl)imidazole (R07404, EC 6.3.4.18). Catalysed by 5-(carboxyamino)imidazole ribonucleotide synthase: M0R88_13815.
Step 7: 5-Carboxyamino-1-(5-phospho-D-ribosyl)imidazole <=> 1-(5-Phospho-D-ribosyl)-5-amino-4-imidazolecarboxylate (R07405, EC 5.4.99.18). Catalysed by 5-(carboxyamino)imidazole ribonucleotide mutase: purE (M0R88_13820).
Step 8: 1-(5-Phospho-D-ribosyl)-5-amino-4-imidazolecarboxylate <=> 1-(5'-Phosphoribosyl)-5-amino-4-(N-succinocarboxamide)-imidazole. ATP + 1-(5-Phospho-D-ribosyl)-5-amino-4-imidazolecarboxylate + L-Aspartate <=> ADP + Orthophosphate + 1-(5'-Phosphoribosyl)-5-amino-4-(N-succinocarboxamide)-imidazole (R04591, EC 6.3.2.6). Catalysed by phosphoribosylaminoimidazole-succinocarboxamide synthase: M0R88_03775.
Step 9: 1-(5'-Phosphoribosyl)-5-amino-4-(N-succinocarboxamide)-imidazole <=> 1-(5'-Phosphoribosyl)-5-amino-4-imidazolecarboxamide. 1-(5'-Phosphoribosyl)-5-amino-4-(N-succinocarboxamide)-imidazole <=> Fumarate + 1-(5'-Phosphoribosyl)-5-amino-4-imidazolecarboxamide (R04559, EC 4.3.2.2). Catalysed by adenylosuccinate lyase: purB (M0R88_12220).
Step 10: 1-(5'-Phosphoribosyl)-5-amino-4-imidazolecarboxamide <=> 1-(5'-Phosphoribosyl)-5-formamido-4-imidazolecarboxamide. 10-Formyltetrahydrofolate + 1-(5'-Phosphoribosyl)-5-amino-4-imidazolecarboxamide <=> Tetrahydrofolate + 1-(5'-Phosphoribosyl)-5-formamido-4-imidazolecarboxamide (R04560, EC 2.1.2.3). Catalysed by phosphoribosylglycinamide/phosphoribosylaminoimidazolecarboxamide formyltransferase: purH.
Step 11: 1-(5'-Phosphoribosyl)-5-formamido-4-imidazolecarboxamide <=> IMP. IMP + H2O <=> 1-(5'-Phosphoribosyl)-5-formamido-4-imidazolecarboxamide (R01127, EC 3.5.4.10). Catalysed by IMP cyclohydrolase: M0R88_06725.

Histidine biosynthesis, PRPP => histidine (module M00026, complete in this genome):
Step 1: 5-Phospho-alpha-D-ribose 1-diphosphate <=> 1-(5-Phospho-D-ribosyl)-ATP. 1-(5-Phospho-D-ribosyl)-ATP + Diphosphate <=> ATP + 5-Phospho-alpha-D-ribose 1-diphosphate (R01071, EC 2.4.2.17). Catalysed by ATP phosphoribosyltransferase: hisG (M0R88_05025).
Step 2: 1-(5-Phospho-D-ribosyl)-ATP <=> Phosphoribosyl-AMP. 1-(5-Phospho-D-ribosyl)-ATP + H2O <=> Phosphoribosyl-AMP + Diphosphate (R04035, EC 3.6.1.31). Catalysed by phosphoribosyl-ATP pyrophosphohydrolase: hisE (M0R88_09885).
Step 3: Phosphoribosyl-AMP <=> 5-(5-Phospho-D-ribosylaminoformimino)-1-(5-phosphoribosyl)-imidazole-4-carboxamide. Phosphoribosyl-AMP + H2O <=> 5-(5-Phospho-D-ribosylaminoformimino)-1-(5-phosphoribosyl)-imidazole-4-carboxamide (R04037, EC 3.5.4.19). Catalysed by phosphoribosyl-AMP cyclohydrolase: hisI (M0R88_07750), hisI (M0R88_15590).
Step 4: 5-(5-Phospho-D-ribosylaminoformimino)-1-(5-phosphoribosyl)-imidazole-4-carboxamide <=> N-(5'-Phospho-D-1'-ribulosylformimino)-5-amino-1-(5''-phospho-D-ribosyl)-4-imidazolecarboxamide (R04640, EC 5.3.1.16). Catalysed by phosphoribosylformimino-5-aminoimidazole carboxamide ribotide isomerase: hisA (M0R88_07795).
Step 5: N-(5'-Phospho-D-1'-ribulosylformimino)-5-amino-1-(5''-phospho-D-ribosyl)-4-imidazolecarboxamide <=> D-erythro-1-(Imidazol-4-yl)glycerol 3-phosphate. N-(5'-Phospho-D-1'-ribulosylformimino)-5-amino-1-(5''-phospho-D-ribosyl)-4-imidazolecarboxamide + L-Glutamine <=> D-erythro-1-(Imidazol-4-yl)glycerol 3-phosphate + 1-(5'-Phosphoribosyl)-5-amino-4-imidazolecarboxamide + L-Glutamate (R04558, EC 4.3.2.10). Catalysed by imidazole glycerol-phosphate synthase subunit HisF: hisF (M0R88_15055); imidazole glycerol-phosphate synthase subunit HisH: hisH (M0R88_00995), hisH (M0R88_05160).
Step 6: D-erythro-1-(Imidazol-4-yl)glycerol 3-phosphate <=> 3-(Imidazol-4-yl)-2-oxopropyl phosphate. D-erythro-1-(Imidazol-4-yl)glycerol 3-phosphate <=> 3-(Imidazol-4-yl)-2-oxopropyl phosphate + H2O (R03457, EC 4.2.1.19). Catalysed by imidazoleglycerol-phosphate dehydratase: hisB (M0R88_07785).
Step 7: 3-(Imidazol-4-yl)-2-oxopropyl phosphate <=> L-Histidinol phosphate. L-Histidinol phosphate + 2-Oxoglutarate <=> 3-(Imidazol-4-yl)-2-oxopropyl phosphate + L-Glutamate (R03243, EC 2.6.1.9). Catalysed by histidinol-phosphate aminotransferase: hisC (M0R88_16290).
Step 8: L-Histidinol phosphate <=> L-Histidinol. L-Histidinol phosphate + H2O <=> L-Histidinol + Orthophosphate (R03013, EC 3.1.3.15). Catalysed by histidinol-phosphatase (PHP family): M0R88_00620.
Step 9: L-Histidinol <=> L-Histidinal. L-Histidinol + NAD+ <=> L-Histidinal + NADH + H+ (R03012, EC 1.1.1.23). Catalysed by histidinol dehydrogenase: hisD (M0R88_17870).
Step 10: L-Histidinal <=> L-Histidine. L-Histidinal + H2O + NAD+ <=> L-Histidine + NADH + H+ (R01163, EC 1.1.1.23). Catalysed by histidinol dehydrogenase: hisD.

Gluconeogenesis, oxaloacetate => fructose-6P (module M00003, complete in this genome):
Step 1: Oxaloacetate <=> Phosphoenolpyruvate. ATP + Oxaloacetate <=> ADP + Phosphoenolpyruvate + CO2 (R00341, EC 4.1.1.49). Catalysed by phosphoenolpyruvate carboxykinase (ATP): M0R88_14690.
Step 2: Phosphoenolpyruvate <=> 2-Phospho-D-glycerate. 2-Phospho-D-glycerate <=> Phosphoenolpyruvate + H2O (R00658, EC 4.2.1.11). Catalysed by enolase 1/2/3: eno (M0R88_13605).
Step 3: 2-Phospho-D-glycerate <=> 3-Phospho-D-glycerate (R01518, EC 5.4.2.12). Catalysed by 2,3-bisphosphoglycerate-independent phosphoglycerate mutase: gpmI (M0R88_02500).
Step 4: 3-Phospho-D-glycerate <=> 3-Phospho-D-glyceroyl phosphate. ATP + 3-Phospho-D-glycerate <=> ADP + 3-Phospho-D-glyceroyl phosphate (R01512, EC 2.7.2.3). Catalysed by phosphoglycerate kinase: M0R88_18345.
Step 5: 3-Phospho-D-glyceroyl phosphate <=> D-Glyceraldehyde 3-phosphate. D-Glyceraldehyde 3-phosphate + Orthophosphate + NAD+ <=> 3-Phospho-D-glyceroyl phosphate + NADH + H+ (R01061, EC 1.2.1.59). Catalysed by glyceraldehyde-3-phosphate dehydrogenase (NAD(P)+) (phosphorylating): M0R88_09275. Alternatively: D-Glyceraldehyde 3-phosphate + Orthophosphate + NADP+ <=> 3-Phospho-D-glyceroyl phosphate + NADPH + H+ (R01063, EC 1.2.1.59). Catalysed by glyceraldehyde-3-phosphate dehydrogenase (NAD(P)+) (phosphorylating): M0R88_09275.
Step 6: D-Glyceraldehyde 3-phosphate <=> Glycerone phosphate (R01015, EC 5.3.1.1). Catalysed by triosephosphate isomerase (TIM): tpiA (M0R88_16265).
Step 7: Glycerone phosphate + D-Glyceraldehyde 3-phosphate <=> D-Fructose 1,6-bisphosphate. D-Fructose 1,6-bisphosphate <=> Glycerone phosphate + D-Glyceraldehyde 3-phosphate (R01068, EC 4.1.2.13). Catalysed by fructose-bisphosphate aldolase, class I: M0R88_16870; fructose-bisphosphate aldolase / 2-amino-3,7-dideoxy-D-threo-hept-6-ulosonate synthase: M0R88_11525.
Step 8: D-Fructose 1,6-bisphosphate <=> D-Fructose 6-phosphate. D-Fructose 1,6-bisphosphate + H2O <=> D-Fructose 6-phosphate + Orthophosphate (R00762, EC 3.1.3.11). Catalysed by fructose-1,6-bisphosphatase I: M0R88_16875.

Coenzyme A biosynthesis, archaea, 2-oxoisovalerate => 4-phosphopantoate => CoA (module M00914, complete in this genome):
Step 1: 3-Methyl-2-oxobutanoic acid <=> 2-Dehydropantoate. 5,10-Methylenetetrahydrofolate + 3-Methyl-2-oxobutanoic acid + H2O <=> Tetrahydrofolate + 2-Dehydropantoate (R01226, EC 2.1.2.11). Catalysed by 3-methyl-2-oxobutanoate hydroxymethyltransferase: panB (M0R88_00440).
Step 2: 2-Dehydropantoate <=> (R)-Pantoate. (R)-Pantoate + NADP+ <=> 2-Dehydropantoate + NADPH + H+ (R02472, EC 1.1.1.169). Catalysed by 2-dehydropantoate 2-reductase: M0R88_06610.
Step 3: (R)-Pantoate <=> (R)-4-Phosphopantoate. ATP + (R)-Pantoate <=> ADP + (R)-4-Phosphopantoate (R09378, EC 2.7.1.169). Catalysed by pantoate kinase: M0R88_10985, M0R88_11710.
Step 4: (R)-4-Phosphopantoate <=> D-4'-Phosphopantothenate. ATP + (R)-4-Phosphopantoate + beta-Alanine <=> AMP + Diphosphate + D-4'-Phosphopantothenate (R09379, EC 6.3.2.36). Catalysed by 4-phosphopantoate---beta-alanine ligase: M0R88_10990.
Step 5: D-4'-Phosphopantothenate <=> (R)-4'-Phosphopantothenoyl-L-cysteine. CTP + D-4'-Phosphopantothenate + L-Cysteine <=> CMP + Diphosphate + (R)-4'-Phosphopantothenoyl-L-cysteine (R04231, EC 6.3.2.5). Catalysed by phosphopantothenoylcysteine decarboxylase / phosphopantothenate---cysteine ligase: coaBC (M0R88_12125).
Step 6: (R)-4'-Phosphopantothenoyl-L-cysteine <=> Pantetheine 4'-phosphate. (R)-4'-Phosphopantothenoyl-L-cysteine <=> Pantetheine 4'-phosphate + CO2 (R03269, EC 4.1.1.36). Catalysed by phosphopantothenoylcysteine decarboxylase / phosphopantothenate---cysteine ligase: coaBC.
Step 7: Pantetheine 4'-phosphate <=> Dephospho-CoA. ATP + Pantetheine 4'-phosphate <=> Diphosphate + Dephospho-CoA (R03035, EC 2.7.7.3). Catalysed by pantetheine-phosphate adenylyltransferase: M0R88_17345.
Step 8: Dephospho-CoA <=> CoA. GTP + Dephospho-CoA <=> GDP + CoA (R12608, EC 2.7.1.237). Catalysed by GTP-dependent dephospho-CoA kinase: M0R88_04355.

C5 isoprenoid biosynthesis, mevalonate pathway, archaea (module M00849, complete in this genome):
Step 1: Acetyl-CoA <=> Acetoacetyl-CoA. 2 Acetyl-CoA <=> CoA + Acetoacetyl-CoA (R00238, EC 2.3.1.16, 2.3.1.9). Catalysed by acetyl-CoA C-acetyltransferase: M0R88_14870, M0R88_17175, M0R88_17475; acetyl-CoA acyltransferase: M0R88_04920.
Step 2: Acetoacetyl-CoA + Acetyl-CoA <=> (S)-3-Hydroxy-3-methylglutaryl-CoA. (S)-3-Hydroxy-3-methylglutaryl-CoA + CoA <=> Acetyl-CoA + H2O + Acetoacetyl-CoA (R01978, EC 2.3.3.10). Catalysed by hydroxymethylglutaryl-CoA synthase: hmgB (M0R88_01450), M0R88_17480.
Step 3: (S)-3-Hydroxy-3-methylglutaryl-CoA => (R)-Mevalonate. (R)-Mevalonate + CoA + 2 NADP+ <=> (S)-3-Hydroxy-3-methylglutaryl-CoA + 2 NADPH + 2 H+ (R02082, EC 1.1.1.34). Catalysed by hydroxymethylglutaryl-CoA reductase (NADPH): hmgA (M0R88_03910). Alternatively: (R)-Mevalonate + CoA + 2 NAD+ <=> (S)-3-Hydroxy-3-methylglutaryl-CoA + 2 NADH + 2 H+ (R02081, EC 1.1.1.88). Catalysed by hydroxymethylglutaryl-CoA reductase: M0R88_10540.
Step 4: (R)-Mevalonate <=> (R)-5-Phosphomevalonate. ATP + (R)-Mevalonate <=> ADP + (R)-5-Phosphomevalonate (R02245, EC 2.7.1.36). Catalysed by mevalonate kinase: mvk (M0R88_17200).
Step 5: (R)-5-Phosphomevalonate <=> trans-Anhydromevalonate 5-phosphate. Reaction R12894. No gene is listed for this step.
Step 6: trans-Anhydromevalonate 5-phosphate <=> Isopentenyl phosphate. Reaction R12895. No gene is listed for this step.
  Alternative to steps 5-6: (R)-5-Phosphomevalonate <=> Isopentenyl phosphate. (R)-5-Phosphomevalonate + ATP <=> Isopentenyl phosphate + ADP + Orthophosphate + CO2 (R10561, EC 4.1.1.99). Catalysed by phosphomevalonate decarboxylase: mvaD (M0R88_13290).
Step 7: From the product of step 3: (R)-Mevalonate <=> (R)-Mevalonate 3-phosphate. Reaction R10779. No gene is listed for this step.
Step 8: (R)-Mevalonate 3-phosphate <=> (R)-Mevalonate 3,5-bisphosphate. Reaction R10780. No gene is listed for this step.
Step 9: (R)-Mevalonate 3,5-bisphosphate <=> Isopentenyl phosphate. Reaction R10781. No gene is listed for this step.
Step 10: Isopentenyl phosphate <=> Isopentenyl diphosphate. ATP + Isopentenyl phosphate <=> ADP + Isopentenyl diphosphate (R10093, EC 2.7.4.26). Catalysed by isopentenyl phosphate kinase: M0R88_17205.
Step 11: Isopentenyl diphosphate <=> Dimethylallyl diphosphate (R01123, EC 5.3.3.2). Catalysed by isopentenyl-diphosphate Delta-isomerase: M0R88_03455.

Tryptophan biosynthesis, chorismate => tryptophan (module M00023, complete in this genome):
Step 1: Chorismate <=> Anthranilate. Chorismate + Ammonia <=> Anthranilate + Pyruvate + H2O (R00985, EC 4.1.3.27). Catalysed by anthranilate synthase component I: trpE (M0R88_02285), M0R88_14375; anthranilate synthase component II: M0R88_02290, M0R88_16130. Alternatively: Chorismate + L-Glutamine <=> Anthranilate + Pyruvate + L-Glutamate (R00986, EC 4.1.3.27). Catalysed by anthranilate synthase component I: trpE, M0R88_14375; anthranilate synthase component II: M0R88_02290, M0R88_16130.
Step 2: Anthranilate <=> N-(5-Phospho-D-ribosyl)anthranilate. N-(5-Phospho-D-ribosyl)anthranilate + Diphosphate <=> Anthranilate + 5-Phospho-alpha-D-ribose 1-diphosphate (R01073, EC 2.4.2.18). Catalysed by anthranilate phosphoribosyltransferase: trpD (M0R88_02275), M0R88_05790.
Step 3: N-(5-Phospho-D-ribosyl)anthranilate <=> 1-(2-Carboxyphenylamino)-1-deoxy-D-ribulose 5-phosphate (R03509, EC 5.3.1.24). Catalysed by phosphoribosylanthranilate isomerase: M0R88_02280.
Step 4: 1-(2-Carboxyphenylamino)-1-deoxy-D-ribulose 5-phosphate <=> Indoleglycerol phosphate. 1-(2-Carboxyphenylamino)-1-deoxy-D-ribulose 5-phosphate <=> Indoleglycerol phosphate + CO2 + H2O (R03508, EC 4.1.1.48). Catalysed by indole-3-glycerol phosphate synthase: M0R88_11510.
Step 5: Indoleglycerol phosphate <=> L-Tryptophan. L-Serine + Indoleglycerol phosphate <=> L-Tryptophan + D-Glyceraldehyde 3-phosphate + H2O (R02722, EC 4.2.1.20). Catalysed by tryptophan synthase alpha chain: trpA (M0R88_11520); tryptophan synthase beta chain: trpB (M0R88_09035), trpB (M0R88_11515).

De novo pyrimidine biosynthesis, glutamine (+ PRPP) => UMP (module M00051, complete in this genome):
Step 1: L-Glutamine <=> Carbamoyl phosphate. 2 ATP + L-Glutamine + HCO3- + H2O <=> 2 ADP + Orthophosphate + L-Glutamate + Carbamoyl phosphate (R00575, EC 6.3.5.5). Catalysed by carbamoyl-phosphate synthase large subunit: carB (M0R88_03460); carbamoyl-phosphate synthase small subunit: carA (M0R88_03145).
Step 2: Carbamoyl phosphate <=> N-Carbamoyl-L-aspartate. Carbamoyl phosphate + L-Aspartate <=> Orthophosphate + N-Carbamoyl-L-aspartate (R01397, EC 2.1.3.2). Catalysed by aspartate carbamoyltransferase catalytic subunit: pyrB (M0R88_17555); aspartate carbamoyltransferase regulatory subunit: pyrI (M0R88_17550).
Step 3: N-Carbamoyl-L-aspartate <=> (S)-Dihydroorotate. (S)-Dihydroorotate + H2O <=> N-Carbamoyl-L-aspartate (R01993, EC 3.5.2.3). Catalysed by dihydroorotase: M0R88_08595.
Step 4: (S)-Dihydroorotate <=> Orotate. (S)-Dihydroorotate + Quinone <=> Orotate + Hydroquinone (R01868, EC 1.3.5.2). Catalysed by dihydroorotate dehydrogenase: M0R88_06825.
Step 5: Orotate + 5-Phospho-alpha-D-ribose 1-diphosphate <=> Orotidine 5'-phosphate. Orotidine 5'-phosphate + Diphosphate <=> Orotate + 5-Phospho-alpha-D-ribose 1-diphosphate (R01870, EC 2.4.2.10). Catalysed by orotate phosphoribosyltransferase: pyrE (M0R88_07185).
Step 6: Orotidine 5'-phosphate <=> UMP. Orotidine 5'-phosphate <=> UMP + CO2 (R00965, EC 4.1.1.23). Catalysed by orotidine-5'-phosphate decarboxylase: pyrF (M0R88_02550), pyrF (M0R88_11720).

Threonine biosynthesis, aspartate => homoserine => threonine (module M00018, complete in this genome):
Step 1: L-Aspartate <=> 4-Phospho-L-aspartate. ATP + L-Aspartate <=> ADP + 4-Phospho-L-aspartate (R00480, EC 2.7.2.4). Catalysed by aspartate kinase: M0R88_06810.
Step 2: 4-Phospho-L-aspartate <=> L-Aspartate 4-semialdehyde. L-Aspartate 4-semialdehyde + Orthophosphate + NADP+ <=> 4-Phospho-L-aspartate + NADPH + H+ (R02291, EC 1.2.1.11). Catalysed by aspartate-semialdehyde dehydrogenase: asd (M0R88_00390).
Step 3: L-Aspartate 4-semialdehyde <=> L-Homoserine. L-Homoserine + NAD+ <=> L-Aspartate 4-semialdehyde + NADH + H+ (R01773, EC 1.1.1.3). Catalysed by homoserine dehydrogenase: M0R88_09520. Alternatively: L-Homoserine + NADP+ <=> L-Aspartate 4-semialdehyde + NADPH + H+ (R01775, EC 1.1.1.3). Catalysed by homoserine dehydrogenase: M0R88_09520.
Step 4: L-Homoserine <=> O-Phospho-L-homoserine. ATP + L-Homoserine <=> ADP + O-Phospho-L-homoserine (R01771, EC 2.7.1.39). Catalysed by homoserine kinase: M0R88_02600.
Step 5: O-Phospho-L-homoserine <=> L-Threonine. O-Phospho-L-homoserine + H2O <=> L-Threonine + Orthophosphate (R01466, EC 4.2.3.1). Catalysed by threonine synthase: M0R88_05015, thrC (M0R88_06160), M0R88_07140, M0R88_12705.

F420 biosynthesis, archaea (module M00378, complete in this genome):
Step 1: 5-Amino-6-(1-D-ribitylamino)uracil <=> 5-Amino-5-(4-hydroxybenzyl)-6-(D-ribitylimino)-5,6-dihydrouracil. 5-Amino-6-(1-D-ribitylamino)uracil + L-Tyrosine + S-Adenosyl-L-methionine <=> 5-Amino-5-(4-hydroxybenzyl)-6-(D-ribitylimino)-5,6-dihydrouracil + Iminoglycine + L-Methionine + 5'-Deoxyadenosine (R12161, EC 2.5.1.147). Catalysed by 5-amino-6-(D-ribitylamino)uracil---L-tyrosine 4-hydroxyphenyl transferase: cofH (M0R88_03780).
Step 2: 5-Amino-5-(4-hydroxybenzyl)-6-(D-ribitylimino)-5,6-dihydrouracil <=> 7,8-Didemethyl-8-hydroxy-5-deazariboflavin. 5-Amino-5-(4-hydroxybenzyl)-6-(D-ribitylimino)-5,6-dihydrouracil + S-Adenosyl-L-methionine <=> 7,8-Didemethyl-8-hydroxy-5-deazariboflavin + Ammonia + L-Methionine + 5'-Deoxyadenosine (R12162, EC 4.3.1.32). Catalysed by 7,8-didemethyl-8-hydroxy-5-deazariboflavin synthase: cofG (M0R88_03790).
Step 3: New starting compound: (2S)-2-Phospholactate <=> (2S)-Lactyl-2-diphospho-5'-guanosine. (2S)-2-Phospholactate + GTP <=> (2S)-Lactyl-2-diphospho-5'-guanosine + Diphosphate (R09397, EC 2.7.7.68). Catalysed by 2-phospho-L-lactate/phosphoenolpyruvate guanylyltransferase: cofC (M0R88_03795).
Step 4: (2S)-Lactyl-2-diphospho-5'-guanosine + 7,8-Didemethyl-8-hydroxy-5-deazariboflavin <=> Coenzyme F420-0. 7,8-Didemethyl-8-hydroxy-5-deazariboflavin + (2S)-Lactyl-2-diphospho-5'-guanosine <=> Coenzyme F420-0 + GMP (R09398, EC 2.7.8.28). Catalysed by LPPG:FO 2-phospho-L-lactate transferase: cofD (M0R88_00425).
Step 5: Coenzyme F420-0 <=> Coenzyme F420-1. Coenzyme F420-0 + GTP + L-Glutamate <=> Coenzyme F420-1 + GDP + Orthophosphate (R09399, EC 6.3.2.31). Catalysed by coenzyme F420-0:L-glutamate ligase / coenzyme F420-1:gamma-L-glutamate ligase: M0R88_08900.
Step 6: Coenzyme F420-1 <=> Coenzyme F420. Coenzyme F420-1 + GTP + L-Glutamate <=> Coenzyme F420 + GDP + Orthophosphate (R09400, EC 6.3.2.34). Catalysed by coenzyme F420-0:L-glutamate ligase / coenzyme F420-1:gamma-L-glutamate ligase: M0R88_08900.

Bacterioruberin biosynthesis, archaea, lycopene => bacterioruberin (module M01041, complete in this genome):
Step 1: Lycopene <=> Dihydroisopentenyldehydrorhodopin. Dimethylallyl diphosphate + Lycopene + H2O <=> Dihydroisopentenyldehydrorhodopin + Diphosphate (R12285, EC 2.5.1.150). Catalysed by lycopene elongase/hydratase (dihydrobisanhydrobacterioruberin-forming): M0R88_12940.
Step 2: Dihydroisopentenyldehydrorhodopin <=> Isopentenyldehydrorhodopin. Dihydroisopentenyldehydrorhodopin + Acceptor <=> Isopentenyldehydrorhodopin + Reduced acceptor (R12708, EC 1.3.99.37). Catalysed by 1-hydroxy-2-isopentenylcarotenoid 3,4-desaturase: crtI (M0R88_12935).
Step 3: Isopentenyldehydrorhodopin <=> Dihydrobisanhydrobacterioruberin. Dimethylallyl diphosphate + Isopentenyldehydrorhodopin + H2O <=> Dihydrobisanhydrobacterioruberin + Diphosphate (R12286, EC 2.5.1.150). Catalysed by lycopene elongase/hydratase (dihydrobisanhydrobacterioruberin-forming): M0R88_12940.
Step 4: Dihydrobisanhydrobacterioruberin <=> Bisanhydrobacterioruberin. Dihydrobisanhydrobacterioruberin + Acceptor <=> Bisanhydrobacterioruberin + Reduced acceptor (R12709, EC 1.3.99.37). Catalysed by 1-hydroxy-2-isopentenylcarotenoid 3,4-desaturase: crtI.
Step 5: Bisanhydrobacterioruberin <=> Monoanhydrobacterioruberin. Monoanhydrobacterioruberin <=> Bisanhydrobacterioruberin + H2O (R12712, EC 4.2.1.161). Catalysed by bisanhydrobacterioruberin hydratase: M0R88_12945.
Step 6: Monoanhydrobacterioruberin <=> Bacterioruberin. Bacterioruberin <=> Monoanhydrobacterioruberin + H2O (R12711, EC 4.2.1.161). Catalysed by bisanhydrobacterioruberin hydratase: M0R88_12945.

Pyrimidine ribonucleotide biosynthesis, UMP => UDP/UTP,CDP/CTP (module M00052, complete in this genome):
Step 1: UMP <=> UDP. ATP + UMP <=> ADP + UDP (R00158, EC 2.7.4.22). Catalysed by uridylate kinase: pyrH (M0R88_04410).
Step 2: UDP <=> UTP. ATP + UDP <=> ADP + UTP (R00156, EC 2.7.4.6). Catalysed by nucleoside-diphosphate kinase: ndk (M0R88_16395).
Step 3: UTP <=> CTP. ATP + UTP + Ammonia <=> ADP + Orthophosphate + CTP (R00571, EC 6.3.4.2). Catalysed by CTP synthase: M0R88_03405. Alternatively: ATP + UTP + L-Glutamine + H2O <=> ADP + Orthophosphate + CTP + L-Glutamate (R00573, EC 6.3.4.2). Catalysed by CTP synthase: M0R88_03405.
Step 4: CTP <=> CDP. ATP + CDP <=> ADP + CTP (R00570, EC 2.7.4.6). Catalysed by nucleoside-diphosphate kinase: ndk.

Ornithine biosynthesis, mediated by LysW, glutamate => ornithine (module M00763, complete in this genome):
Step 1: L-Glutamate <=> LysW-L-glutamate. L-Glutamate + alpha-Aminoadipate carrier protein LysW + ATP <=> LysW-L-glutamate + ADP + Orthophosphate (R10929, EC 6.3.2.60). Catalysed by glutamate---[amino group carrier protein] ligase: lysX (M0R88_06110).
Step 2: LysW-L-glutamate <=> LysW-L-glutamyl 5-phosphate. LysW-L-glutamate + ATP <=> LysW-L-glutamyl 5-phosphate + ADP (R10930, EC 2.7.2.19). Catalysed by [amino group carrier protein]-L-2-aminoadipate/L-glutamate 6-kinase: M0R88_06120.
Step 3: LysW-L-glutamyl 5-phosphate <=> LysW-L-glutamate 5-semialdehyde. LysW-L-glutamyl 5-phosphate + NADPH + H+ <=> LysW-L-glutamate 5-semialdehyde + NADP+ + Orthophosphate (R10931, EC 1.2.1.106). Catalysed by [amino group carrier protein]-6-phospho-L-2-aminoadipate/5-phospho-L-glutamate reductase: argC (M0R88_06115).
Step 4: LysW-L-glutamate 5-semialdehyde <=> LysW-L-ornithine. LysW-L-glutamate 5-semialdehyde + L-Glutamate <=> LysW-L-ornithine + 2-Oxoglutarate (R10932, EC 2.6.1.-). Catalysed by [amino-group carrier protein]-gamma-(L-lysyl/L-ornithyl)-L-glutamate aminotransferase: M0R88_06125.
Step 5: LysW-L-ornithine <=> L-Ornithine. LysW-L-ornithine + H2O <=> L-Ornithine + alpha-Aminoadipate carrier protein LysW (R10933, EC 3.5.1.132). Catalysed by [amino group carrier protein]-lysine/ornithine hydrolase: M0R88_06130.

Molybdenum cofactor biosynthesis, GTP => molybdenum cofactor (module M00880, complete in this genome):
Step 1: GTP <=> (8S)-3',8-Cyclo-7,8-dihydroguanosine 5'-triphosphate. GTP + S-Adenosyl-L-methionine + Reduced acceptor <=> (8S)-3',8-Cyclo-7,8-dihydroguanosine 5'-triphosphate + 5'-Deoxyadenosine + L-Methionine + Acceptor (R09394, EC 4.1.99.22). Catalysed by GTP 3',8-cyclase: moaA (M0R88_13540).
Step 2: (8S)-3',8-Cyclo-7,8-dihydroguanosine 5'-triphosphate <=> Precursor Z. (8S)-3',8-Cyclo-7,8-dihydroguanosine 5'-triphosphate + H2O <=> Precursor Z + Diphosphate (R11372, EC 4.6.1.17). Catalysed by cyclic pyranopterin monophosphate synthase: moaC (M0R88_00185).
Step 3: Precursor Z <=> Molybdopterin. Precursor Z + 2 Thiocarboxy-[sulfur-carrier protein] <=> Molybdopterin + 2 Sulfur-carrier protein (R09395, EC 2.8.1.12). Catalysed by molybdopterin synthase catalytic subunit: M0R88_04415.
Step 4: Molybdopterin <=> Adenylated molybdopterin. ATP + Molybdopterin <=> Diphosphate + Adenylated molybdopterin (R09726, EC 2.7.7.75). Catalysed by molybdopterin adenylyltransferase: M0R88_03450.
Step 5: Adenylated molybdopterin <=> Molybdoenzyme molybdenum cofactor. Adenylated molybdopterin + Molybdate <=> Molybdoenzyme molybdenum cofactor + AMP + H2O (R09735, EC 2.10.1.1). Catalysed by molybdopterin molybdotransferase: M0R88_02005, M0R88_02010.

Adenine ribonucleotide biosynthesis, IMP => ADP,ATP (module M00049, complete in this genome):
Step 1: IMP <=> N6-(1,2-Dicarboxyethyl)-AMP. GTP + IMP + L-Aspartate <=> GDP + Orthophosphate + N6-(1,2-Dicarboxyethyl)-AMP (R01135, EC 6.3.4.4). Catalysed by adenylosuccinate synthase: M0R88_15275.
Step 2: N6-(1,2-Dicarboxyethyl)-AMP <=> AMP. N6-(1,2-Dicarboxyethyl)-AMP <=> Fumarate + AMP (R01083, EC 4.3.2.2). Catalysed by adenylosuccinate lyase: purB.
Step 3: AMP <=> ADP. ATP + AMP <=> 2 ADP (R00127, EC 2.7.4.3). Catalysed by adenylate kinase: M0R88_02605; adenylate kinase: M0R88_16285.
Step 4: ADP <=> ATP. ATP + NDP <=> ADP + Nucleoside triphosphate (R00331, EC 2.7.4.6). Catalysed by nucleoside-diphosphate kinase: ndk.

Histidine degradation, histidine => N-formiminoglutamate => glutamate (module M00045, complete in this genome):
Step 1: L-Histidine <=> Urocanate. L-Histidine <=> Urocanate + Ammonia (R01168, EC 4.3.1.3). Catalysed by histidine ammonia-lyase: hutH (M0R88_07545).
Step 2: Urocanate <=> 4-Imidazolone-5-propanoate. 4-Imidazolone-5-propanoate <=> Urocanate + H2O (R02914, EC 4.2.1.49). Catalysed by urocanate hydratase: hutU (M0R88_07560).
Step 3: 4-Imidazolone-5-propanoate <=> N-Formimino-L-glutamate. 4-Imidazolone-5-propanoate + H2O <=> N-Formimino-L-glutamate (R02288, EC 3.5.2.7). Catalysed by imidazolonepropionase: hutI (M0R88_07550).
Step 4: N-Formimino-L-glutamate <=> N-Formyl-L-glutamate. Reaction R02286. No gene is listed for this step.
Step 5: N-Formyl-L-glutamate <=> L-Glutamate. Reaction R00525. No gene is listed for this step.
  Alternative to steps 4-5: N-Formimino-L-glutamate <=> L-Glutamate. N-Formimino-L-glutamate + H2O <=> L-Glutamate + Formamide (R02285, EC 3.5.3.8). Catalysed by formiminoglutamase: hutG (M0R88_07555).
